Lactobacillus backii strain TMW 1.1988 (Tjmoutinho/Lactobacillus): Taurine and hypotaurine metabolism
Organism: Loigolactobacillus backii
3 reactions and 5 genes.
The model file names no subsystems; reactions are grouped by the subsystem or pathway that their identifiers have in BiGG, VMH, KEGG or MetaCyc, so a group may be only a fragment of its pathway.

- ATP + Acetate <-> ADP + Acetylphosphate in the cytosol. ATP:acetate phosphotransferase (EC 2.7.2.1, 2.7.2.15), encoded by 375175_._19_._peg_._1313 or 375175_._19_._peg_._1868 or 375175_._19_._peg_._2129.
- Phosphate + Acetyl-CoA <-> CoA + Acetylphosphate in the cytosol. acetyl-CoA:phosphate acetyltransferase (EC 2.3.1.8), encoded by 375175_._19_._peg_._1339.
- L-Arginine + Taurine <-> Ornithine + Taurocyamine in the cytosol. L-arginine:taurine amidinotransferase (EC 2.1.4.1), encoded by 375175_._19_._peg_._134.

Genes: 375175_._19_._peg_._1313, 375175_._19_._peg_._1868, 375175_._19_._peg_._2129, 375175_._19_._peg_._134, 375175_._19_._peg_._1339